A KEGG organism pathway
Organism: Chlamydia trachomatis B/Jali20/OT (Prokaryotes > Bacteria > Chlamydiota > Chlamydia)
Derived from the reference map by orthology, which does not show that the pathway is active here.

Reactions
  L-Tyrosine => L-Tyrosyl-tRNA(Tyr). ATP + L-Tyrosine + tRNA(Tyr) <=> AMP + Diphosphate + L-Tyrosyl-tRNA(Tyr) (R02918, EC 6.1.1.1). Catalysed by tyrosyl-tRNA synthetase: tyrS (JALI_0611).
  L-Alanine => L-Alanyl-tRNA. ATP + L-Alanine + tRNA(Ala) <=> AMP + Diphosphate + L-Alanyl-tRNA (R03038, EC 6.1.1.7). Catalysed by alanyl-tRNA synthetase: alaS (JALI_7541).
  L-Arginine => L-Arginyl-tRNA(Arg). ATP + L-Arginine + tRNA(Arg) <=> AMP + Diphosphate + L-Arginyl-tRNA(Arg) (R03646, EC 6.1.1.19). Catalysed by arginyl-tRNA synthetase: argS (JALI_4561).
  L-Asparaginyl-tRNA(Asn) => L-Aspartyl-tRNA(Asn). L-Asparaginyl-tRNA(Asn) + L-Glutamate + Orthophosphate + ADP <=> L-Aspartyl-tRNA(Asn) + L-Glutamine + ATP + H2O (R04212, EC 6.3.5.6). Catalysed by aspartyl-tRNA(Asn)/glutamyl-tRNA(Gln) amidotransferase subunit A: gatA (JALI_0031); aspartyl-tRNA(Asn)/glutamyl-tRNA(Gln) amidotransferase subunit B: gatB (JALI_0041); aspartyl-tRNA(Asn)/glutamyl-tRNA(Gln) amidotransferase subunit C: gatC (JALI_0021).
  L-Cysteine => L-Cysteinyl-tRNA(Cys). ATP + L-Cysteine + tRNA(Cys) <=> AMP + Diphosphate + L-Cysteinyl-tRNA(Cys) (R03650, EC 6.1.1.16). Catalysed by cysteinyl-tRNA synthetase: cysS (JALI_7871).
  Glutaminyl-tRNA => L-Glutamyl-tRNA(Gln). Glutaminyl-tRNA + L-Glutamate + Orthophosphate + ADP <=> L-Glutamyl-tRNA(Gln) + L-Glutamine + ATP + H2O (R03905, EC 6.3.5.7). Catalysed by aspartyl-tRNA(Asn)/glutamyl-tRNA(Gln) amidotransferase subunit A: gatA; aspartyl-tRNA(Asn)/glutamyl-tRNA(Gln) amidotransferase subunit B: gatB; aspartyl-tRNA(Asn)/glutamyl-tRNA(Gln) amidotransferase subunit C: gatC.
  Glycine => Glycyl-tRNA(Gly). ATP + Glycine + tRNA(Gly) <=> AMP + Diphosphate + Glycyl-tRNA(Gly) (R03654, EC 6.1.1.14). Catalysed by glycyl-tRNA synthetase: glyQ (JALI_8021).
  L-Histidine => L-Histidyl-tRNA(His). ATP + L-Histidine + tRNA(His) <=> AMP + Diphosphate + L-Histidyl-tRNA(His) (R03655, EC 6.1.1.21). Catalysed by histidyl-tRNA synthetase: hisS (JALI_5461).
  L-Isoleucine => L-Isoleucyl-tRNA(Ile). ATP + L-Isoleucine + tRNA(Ile) <=> AMP + Diphosphate + L-Isoleucyl-tRNA(Ile) (R03656, EC 6.1.1.5). Catalysed by isoleucyl-tRNA synthetase: ileS (JALI_0191).
  L-Leucine => L-Leucyl-tRNA. ATP + L-Leucine + tRNA(Leu) <=> AMP + Diphosphate + L-Leucyl-tRNA (R03657, EC 6.1.1.4). Catalysed by leucyl-tRNA synthetase: leuS (JALI_2031).
  L-Lysine => L-Lysyl-tRNA. ATP + L-Lysine + tRNA(Lys) <=> AMP + Diphosphate + L-Lysyl-tRNA (R03658, EC 6.1.1.6). Catalysed by lysyl-tRNA synthetase, class II: lysS (JALI_7861).
  L-Methionine => L-Methionyl-tRNA. ATP + L-Methionine + tRNA(Met) <=> AMP + Diphosphate + L-Methionyl-tRNA (R03659, EC 6.1.1.10). Catalysed by methionyl-tRNA synthetase: metG (JALI_0321).
  L-Methionyl-tRNA + 10-Formyltetrahydrofolate <=> Tetrahydrofolate + N-Formylmethionyl-tRNA (R03940, EC 2.1.2.9). Catalysed by methionyl-tRNA formyltransferase: fmt (JALI_5331).
  L-Phenylalanine => L-Phenylalanyl-tRNA(Phe). ATP + L-Phenylalanine + tRNA(Phe) <=> AMP + Diphosphate + L-Phenylalanyl-tRNA(Phe) (R03660, EC 6.1.1.20). Catalysed by phenylalanyl-tRNA synthetase alpha chain: pheS (JALI_8441); phenylalanyl-tRNA synthetase beta chain: pheT (JALI_4771).
  L-Proline => L-Prolyl-tRNA(Pro). ATP + L-Proline + tRNA(Pro) <=> AMP + Diphosphate + L-Prolyl-tRNA(Pro) (R03661, EC 6.1.1.15). Catalysed by prolyl-tRNA synthetase: proS (JALI_3921).
  L-Serine => L-Seryl-tRNA(Ser). ATP + L-Serine + tRNA(Ser) <=> AMP + Diphosphate + L-Seryl-tRNA(Ser) (R03662, EC 6.1.1.11). Catalysed by seryl-tRNA synthetase: serS (JALI_7341).
  L-Threonine => L-Threonyl-tRNA(Thr). ATP + L-Threonine + tRNA(Thr) <=> AMP + Diphosphate + L-Threonyl-tRNA(Thr) (R03663, EC 6.1.1.3). Catalysed by threonyl-tRNA synthetase: thrS (JALI_5841).
  L-Tryptophan => L-Tryptophanyl-tRNA(Trp). ATP + L-Tryptophan + tRNA(Trp) <=> AMP + Diphosphate + L-Tryptophanyl-tRNA(Trp) (R03664, EC 6.1.1.2). Catalysed by tryptophanyl-tRNA synthetase: trpS (JALI_5881).
  L-Valine => L-Valyl-tRNA(Val). ATP + L-Valine + tRNA(Val) <=> AMP + Diphosphate + L-Valyl-tRNA(Val) (R03665, EC 6.1.1.9). Catalysed by valyl-tRNA synthetase: valS (JALI_2971).
  L-Aspartate => L-Aspartyl-tRNA(Asp). tRNA(Asp) + L-Aspartate + ATP <=> L-Aspartyl-tRNA(Asp) + Diphosphate + AMP (R05577, EC 6.1.1.12). Catalysed by aspartyl-tRNA synthetase: aspS (JALI_5451).
  L-Glutamate => L-Glutamyl-tRNA(Glu). tRNA(Glu) + L-Glutamate + ATP <=> L-Glutamyl-tRNA(Glu) + Diphosphate + AMP (R05578, EC 6.1.1.17). Catalysed by glutamyl-tRNA synthetase: gltX (JALI_4471).
  L-Serine => L-Seryl-tRNA(Sec). ATP + L-Serine + tRNA(Sec) <=> AMP + Diphosphate + L-Seryl-tRNA(Sec) (R08218, EC 6.1.1.11). Catalysed by seryl-tRNA synthetase: serS.

Name of this pathway: Aminoacyl-tRNA biosynthesis - Chlamydia trachomatis B/Jali20/OT
KEGG pathway ctj00970
Class: Genetic Information Processing > Translation
